# Sphingolipid metabolism - Streptococcus pneumoniae 670-6B (serotype 6B)
KEGG pathway snb00600
Organism: Streptococcus pneumoniae 670-6B (serotype 6B) (Prokaryotes > Bacteria > Bacilli > Streptococcus)
Derived from the reference map by orthology, which does not show that the pathway is active here.
Class: Metabolism > Lipid metabolism

[Reactions]
* Digalactosylceramide => Galactosylceramide. Digalactosylceramide + H2O <=> Galactosylceramide + D-Galactose (R04019, EC 3.2.1.22). Catalysed by alpha-galactosidase: SP670_1974, SP670_2306.
* Lactosylceramide => Glucosylceramide. Lactosylceramide + H2O <=> Glucosylceramide + D-Galactose (R03355, EC 3.2.1.23). Catalysed by beta-galactosidase: SP670_0704.
* Gangliotriaosylceramide-II3 sulfate => Lactosylceramide sulfate. Gangliotriaosylceramide-II3 sulfate + H2O <=> Lactosylceramide sulfate + N-Acetyl-D-galactosamine (R12963, EC 3.2.1.52). Catalysed by hexosaminidase: SP670_0135, SP670_2287.
* GM4 => Galactosylceramide. Galactosylceramide + N-Acetylneuraminate <=> GM4 + H2O (R04018, EC 3.2.1.18). Catalysed by sialidase-1: SP670_0950, SP670_1773, SP670_1783.
* Globoside => alpha-D-Galactosyl-(1->4)-beta-D-galactosyl-(1->4)-beta-D-glucosyl-(1<->1)-ceramide. alpha-D-Galactosyl-(1->4)-beta-D-galactosyl-(1->4)-beta-D-glucosyl-(1<->1)-ceramide + N-Acetyl-D-galactosamine <=> Globoside + H2O (R04184, EC 3.2.1.52). Catalysed by hexosaminidase: SP670_0135, SP670_2287.
* alpha-D-Galactosyl-(1->4)-beta-D-galactosyl-(1->4)-beta-D-glucosyl-(1<->1)-ceramide => Lactosylceramide. alpha-D-Galactosyl-(1->4)-beta-D-galactosyl-(1->4)-beta-D-glucosyl-(1<->1)-ceramide + H2O <=> D-Galactose + Lactosylceramide (R03618, EC 3.2.1.22). Catalysed by alpha-galactosidase: SP670_1974, SP670_2306.
* N-Acetyl-D-galactosaminyl-(N-acetylneuraminyl)-D-galactosyl-D-glucosylceramide => GM3. N-Acetyl-D-galactosaminyl-(N-acetylneuraminyl)-D-galactosyl-D-glucosylceramide + H2O <=> GM3 + N-Acetyl-D-galactosamine (R04586, EC 3.2.1.52). Catalysed by hexosaminidase: SP670_0135, SP670_2287.
* GM3 => Lactosylceramide. Lactosylceramide + N-Acetylneuraminate <=> GM3 + H2O (R03491, EC 3.2.1.18). Catalysed by sialidase-1: SP670_0950, SP670_1773, SP670_1783.
* GA2 => Lactosylceramide. GA2 + H2O <=> Lactosylceramide + N-Acetyl-D-galactosamine (R03492, EC 3.2.1.52). Catalysed by hexosaminidase: SP670_0135, SP670_2287.
